One subsystem of AGORA2 Escherichia coli O104 H4 str 2009EL 2071, a genome-scale metabolic model of Escherichia coli O104 H4 str 2009EL 2071, version 2.01: 4 reactions and 6 genes.

1. Adenine Phosphoribosyltransferase, EC 2.4.2.7, 2.4.2.8
   Adenine + 5-Phospho-alpha-D-ribose 1-diphosphate -> AMP + Diphosphate  (cytosol)
   Genes: WP_000127356.1 or O3O_RS20315
   Rhea 16612; KEGG R00190; MetaNetX MNXR95482

2. Guanine Phosphoribosyltransferase, EC 2.4.2.22, 2.4.2.7, 2.4.2.8
   Guanine + 5-Phospho-alpha-D-ribose 1-diphosphate -> GMP + Diphosphate  (cytosol)
   Genes: O3O_RS22085 or O3O_RS21385
   Rhea 25427; KEGG R01229; MetaNetX MNXR100409

3. Hypoxanthine Phosphoribosyltransferase (Hypoxanthine), EC 2.4.2.8
   Hypoxanthine + 5-Phospho-alpha-D-ribose 1-diphosphate -> IMP + Diphosphate  (cytosol)
   Genes: O3O_RS22085
   Rhea 17976; KEGG R01132; MetaNetX MNXR100752

4. uracil phosphoribosyltransferase, EC 2.4.2.9
   5-Phospho-alpha-D-ribose 1-diphosphate + uracil -> Diphosphate + UMP  (cytosol)
   Genes: (WP_001295473.1 or O3O_RS07135) and unknown gene
   KEGG R00966; MetaNetX MNXR105142

Subsystem: Nucleotide salvage pathway